# Cardiolipin Biosynthesis CL(18:4(6Z,9Z,12Z,15Z)/18:0/20:5(5Z,8Z,11Z,14Z,17Z)/22:5(4Z,7Z,10Z,13Z,16Z)) (SMP0219585)

Organism: Homo sapiens
Category: Metabolic

## Summary
Cardiolipin (CL) is an important component of the inner mitochondrial membrane where it constitutes about 20% of the total lipid composition. It is essential for the optimal function of numerous enzymes that are involved in mitochondrial energy metabolism (Wikipedia). Cardiolipin biosynthesis occurs mainly in the mitochondria, but there also exists an alternative synthesis route for CDP-diacylglycerol that takes place in the endoplasmic reticulum. This second route may supplement this pathway. All membrane-localized enzymes are coloured dark green in the image. First, dihydroxyacetone phosphate (or glycerone phosphate) from glycolysis is used by the cytosolic enzyme glycerol-3-phosphate dehydrogenase [NAD(+)] to synthesize sn-glycerol 3-phosphate. Second, the mitochondrial outer membrane enzyme glycerol-3-phosphate acyltransferase esterifies an acyl-group to the sn-1 position of sn-glycerol 3-phosphate to form 1-acyl-sn-glycerol 3-phosphate (lysophosphatidic acid or LPA). Third, the enzyme 1-acyl-sn-glycerol-3-phosphate acyltransferase converts LPA into phosphatidic acid (PA or 1,2-diacyl-sn-glycerol 3-phosphate) by esterifying an acyl-group to the sn-2 position of the glycerol backbone. PA is then transferred to the inner mitochondrial membrane to continue cardiolipin synthesis. Fourth, magnesium-dependent phosphatidate cytidylyltransferase catalyzes the conversion of PA into CDP-diacylglycerol. Fifth, CDP-diacylglycerol--glycerol-3-phosphate 3-phosphatidyltransferase synthesizes phosphatidylglycerophosphate (PGP). Sixth, phosphatidylglycerophosphatase and protein-tyrosine phosphatase dephosphorylates PGP to form phosphatidylglycerol (PG). Last, cardiolipin synthase catalyzes the synthesis of cardiolipin by transferring a phosphatidyl group from a second CDP-diacylglycerol to PG. It requires a divalent metal cation cofactor.

## References
PMID 16678169, PMID 21173190, PMID 22409430, PMID 18238778, PMID 24549054, PMID 7772607, PMID 14702039, PMID 17974005